A KEGG organism pathway
Organism: Chitinophaga sp. XS-30 (Prokaryotes > Bacteria > Bacteroidota > Chitinophaga)
The steps and any description are KEGG's general ones. This genome's genes are matched to them by orthology.

[Reaction sequence 1 (genes listed for only part of it)]
1) Hydroxyproline <=> cis-4-Hydroxy-D-proline (R03296, EC 5.1.1.8). Catalysed by 4-hydroxyproline epimerase: FW415_20285.
2) cis-4-Hydroxy-D-proline => 1-Pyrroline-4-hydroxy-2-carboxylate. Reaction R11428. No gene is listed for this step.
3) 1-Pyrroline-4-hydroxy-2-carboxylate => 2,5-Dioxopentanoate. 1-Pyrroline-4-hydroxy-2-carboxylate + H2O <=> 2,5-Dioxopentanoate + Ammonia (R02280, EC 3.5.4.22). Catalysed by 1-pyrroline-4-hydroxy-2-carboxylate deaminase: FW415_20295.
4) 2,5-Dioxopentanoate => 2-Oxoglutarate. 2,5-Dioxopentanoate + NADP+ + H2O <=> 2-Oxoglutarate + NADPH + H+ (R00264, EC 1.2.1.26). Catalysed by 2,5-dioxopentanoate dehydrogenase: FW415_20290.

[Further reactions]
L-Alanine <=> D-Alanine (R00401, EC 5.1.1.1). Catalysed by Alr-MurF fusion protein: FW415_06325.
D-Alanine => D-Alanyl-D-alanine. ATP + 2 D-Alanine <=> ADP + Orthophosphate + D-Alanyl-D-alanine (R01150, EC 6.3.2.4). Catalysed by D-alanine-D-alanine ligase: FW415_20680.
D-Glutamine => D-Glutamate. D-Glutamine + H2O <=> D-Glutamate + Ammonia (R01579, EC 3.5.1.2). Catalysed by phosphoribosylformylglycinamidine synthase subunit PurQ / glutaminase: purQ (FW415_01745).
D-Glutamate => UDP-N-acetylmuramoyl-L-alanyl-D-glutamate. ATP + UDP-N-acetylmuramoyl-L-alanine + D-Glutamate <=> ADP + Orthophosphate + UDP-N-acetylmuramoyl-L-alanyl-D-glutamate (R02783, EC 6.3.2.9). Catalysed by UDP-N-acetylmuramoylalanine--D-glutamate ligase: murD (FW415_23980).
N-Acetyl-D-glutamate <=> N-Acetyl-L-glutamate (R13097, EC 5.1.1.25). Catalysed by L-Ala-D/L-Glu epimerase / N-acetyl-D-glutamate racemase: FW415_10465.
L-Glutamate <=> D-Glutamate (R00260, EC 5.1.1.3). Catalysed by glutamate racemase: murI (FW415_14785); alanine/glutamate racemase: FW415_02055.
D-Phenylalanine => Phenylpyruvate. D-Phenylalanine + H2O + Quinone <=> Phenylpyruvate + Ammonia + Hydroquinone (R01374, EC 1.4.5.1). Catalysed by D-amino-acid dehydrogenase: FW415_20280.
LL-2,6-Diaminoheptanedioate <=> meso-2,6-Diaminoheptanedioate (R02735, EC 5.1.1.7). Catalysed by diaminopimelate epimerase: FW415_14985.
meso-2,6-Diaminoheptanedioate => L-Lysine. meso-2,6-Diaminoheptanedioate <=> L-Lysine + CO2 (R00451, EC 4.1.1.20). Catalysed by diaminopimelate decarboxylase: lysA (FW415_01545).

[Compounds on the reference map, across all species]
Pyruvate; L-Glutamate; 2-Oxoglutarate; Oxaloacetate; Glycine; L-Alanine; L-Lysine; L-Aspartate; L-Arginine; L-Glutamine; L-Serine; L-Methionine; L-Ornithine; L-Phenylalanine; Acetaldehyde; L-Cysteine; D-Alanine; Putrescine; L-Histidine; L-Proline; Phenylpyruvate; L-Threonine; D-Glutamate; D-Aspartate; 5-Aminopentanoate; 2,5-Dioxopentanoate; D-Ornithine; N-Acetyl-L-glutamate; LL-2,6-Diaminoheptanedioate; meso-2,6-Diaminoheptanedioate; UDP-N-acetylmuramoyl-L-alanyl-D-glutamate; D-Lysine; D-Serine; D-Proline; D-Arginine; D-Cysteine; D-Glutamine; D-Threonine; D-Methionine; D-Alanyl-D-alanine; 5-Amino-2-oxopentanoic acid; Hydroxyproline; 4-Methylthio-2-oxobutanoic acid; Bacitracin; Cadaverine; D-Lombricine; 5-Oxo-D-proline; D-Phenylalanine; N-Phospho-D-lombricine; 6-Amino-2-oxohexanoate; 2-Amino-4-oxopentanoic acid; cis-4-Hydroxy-D-proline; 1-Pyrroline-2-carboxylate; 5-Guanidino-2-oxopentanoate; 5-D-Glutamyl-D-glutamyl-peptide; (2R,4S)-2,4-Diaminopentanoate; O-D-Alanyl-poly(ribitol phosphate); 1-Pyrroline-4-hydroxy-2-carboxylate; D-Alanyl-alanyl-poly(glycerolphosphate); (2R,5S)-2,5-Diaminohexanoate; N-Acetyl-D-phenylalanine; 2-Amino-5-oxohexanoate; Linatine; 2-Oxo-4-hydroxy-5-aminovalerate; Pyrrole-2-carboxylate; D-Histidine; Staphylopine; (2S)-2-Amino-4-{[(1R)-1-carboxy-2-(1H-imidazol-4-yl)ethyl]amino}butanoate; N-Acetyl-D-glutamate

Name of this pathway: D-Amino acid metabolism - Chitinophaga sp. XS-30
KEGG pathway chit00470
Class: Metabolism > Metabolism of other amino acids

[Related pathways]
Glycolysis / Gluconeogenesis; Citrate cycle (TCA cycle); Alanine, aspartate and glutamate metabolism; Glycine, serine and threonine metabolism; Cysteine and methionine metabolism; Lysine biosynthesis; Lysine degradation; Arginine and proline metabolism; Histidine metabolism; Phenylalanine metabolism; Peptidoglycan biosynthesis; Pyruvate metabolism
